One subsystem of E. coli iJR904 (bioasp/meneco-pp), a genome-scale metabolic model of an organism or community that the file does not name: 154 reactions.
The model file names no subsystems; reactions are grouped by the subsystem or pathway that their identifiers have in BiGG, VMH, KEGG or MetaCyc, so a group may be only a fragment of its pathway.

1. 2-Dehydro-L-gulonate reductase to gluconate (NADH)
   2-Dehydro-L-gulonate + H+ + NADH => D-Gluconate + NAD+  (cytosol)

2. 5-dehydro-D-gluconate reductase, EC 1.1.1, 1.1.1.69
   5-Dehydro-D-gluconate + H+ + NADPH <=> NADP+ + D-Gluconate  (cytosol)

3. Gluconokinase, EC 2.7.1.12
   ATP C10H12N5O13P3 + D-Gluconate => ADP C10H12N5O10P2 + H+ + 6-Phospho-D-gluconate  (cytosol)

4. 2-Dehydro-L-gulonate reductase to gluconate (NADPH)
   2-Dehydro-L-gulonate + H+ + NADPH => NADP+ + D-Gluconate  (cytosol)

5. 2-dehydro-L-gulonate reductase (NADH)
   2-Dehydro-L-gulonate + H+ + NADH => idon-L + NAD+  (cytosol)

6. 3-hydroxycinnamate hydroxylase, EC 1.14.13.127
   3-hydroxycinnamic acid + H+ + NADH + O2 => 2,3-dihydroxicinnamic acid + H2O + NAD+  (cytosol)

7. 3-(3-hydroxy-phenyl)propionate hydroxylase, EC 1.14.13.127
   3-(3-hydroxy-phenyl)propionate + H+ + NADH + O2 => H2O + NAD+ + 3-(2,3-Dihydroxyphenyl)propanoate  (cytosol)

8. Arabinose-5-phosphate isomerase, EC 5.3.1.13
   ru5p-D <=> D-Arabinose 5-phosphate  (cytosol)

9. Alpha-amylase
   1,4-alpha-D-glucan => Maltohexaose  (cytosol)

10. Amylomaltase (maltohexaose), EC 2.4.1.25
   Maltose C12H22O11 + Maltohexaose => glc-D + Maltoheptaose  (cytosol)

11. Xylose isomerase, EC 5.3.1.5
   glc-D <=> D-Fructose  (cytosol)

12. Hexokinase (D-fructose:ATP), EC 2.7.1.1, 2.7.1.4
   ATP C10H12N5O13P3 + D-Fructose => ADP C10H12N5O10P2 + H+ + D-Fructose 6-phosphate  (cytosol)

13. Allulose 6-phosphate epimerase, EC 5.1.3, 5.1.3.-
   Allulose 6-phosphate <=> D-Fructose 6-phosphate  (cytosol)

14. D-fructose 6-phosphate phosphatase
   D-Fructose 6-phosphate + H2O => Phosphate + D-Fructose  (cytosol)

15. Mannose-6-phosphate isomerase, EC 5.3.1.8
   D-Mannose 6-phosphate <=> D-Fructose 6-phosphate  (cytosol)

16. Sorbitol-6-phosphate dehydrogenase, EC 1.1.1.140
   NAD+ + D-Sorbitol 6-phosphate <=> H+ + D-Fructose 6-phosphate + NADH  (cytosol)

17. Maltodextrin glucosidase (maltoheptaose), EC 3.2.1.20
   H2O + Maltoheptaose => Maltohexaose + glc-D  (cytosol)

18. Maltodextrin phosphorylase (maltohexaose), EC 2.4.1.1
   Maltohexaose + Phosphate <=> D-Glucose 1-phosphate + Maltopentaose  (cytosol)

19. Maltodextrin phosphorylase (maltoheptaose), EC 2.4.1.1
   Maltoheptaose + Phosphate <=> Maltohexaose + D-Glucose 1-phosphate  (cytosol)

20. UDPglucose--hexose-1-phosphate uridylyltransferase, EC 2.7.7.12
   Alpha-D-Galactose 1-phosphate + UDPglucose <=> D-Glucose 1-phosphate + UDPgalactose  (cytosol)

21. UDPglucose 4-epimerase, EC 5.1.3.2
   UDPglucose <=> UDPgalactose  (cytosol)

22. Amylomaltase (maltopentaose), EC 2.4.1.25
   Maltose C12H22O11 + Maltopentaose => Maltohexaose + glc-D  (cytosol)

23. Maltodextrin glucosidase (maltopentaose), EC 3.2.1.20, 3.2.1.74
   H2O + Maltopentaose => Maltotetraose + glc-D  (cytosol)

24. Maltodextrin glucosidase (maltotetraose)
   H2O + Maltotetraose => Maltotriose C18H32O16 + glc-D  (cytosol)

25. Amylomaltase (maltotriose), EC 2.4.1.25
   Maltose C12H22O11 + Maltotriose C18H32O16 => Maltotetraose + glc-D  (cytosol)

26. Maltodextrin glucosidase (maltotriose), EC 3.2.1.20
   H2O + Maltotriose C18H32O16 => glc-D + Maltose C12H22O11  (cytosol)

27. Alpha-amylase (periplasm)
   1,4-alpha-D-glucan => Maltohexaose  (periplasm)

28. N-acetylmuramate 6-phosphate hydrolase, EC 4.2.1.126
   N-acetylmuramate 6-phosphate + H2O => lac-D + N-Acetyl-D-glucosamine 6-phosphate  (cytosol)

29. N-acetylglucosamine-6-phosphate deacetylase, EC 3.5.1.25
   N-Acetyl-D-glucosamine 6-phosphate + H2O => Acetate + D-Glucosamine 6-phosphate  (cytosol)

30. Glucosamine-6-phosphate deaminase, EC 3.5.99.6
   D-Glucosamine 6-phosphate + H2O => Ammonium + D-Fructose 6-phosphate  (cytosol)

31. N-acetylmannosamine 6-phosphate epimerase, EC 5.1.3.9
   N-Acetyl-D-mannosamine 6-phosphate <=> N-Acetyl-D-glucosamine 6-phosphate  (cytosol)

32. N-Acetylneuraminate lyase, EC 4.1.3.3
   N-Acetylneuraminate => Pyruvate + N-Acetyl-D-mannosamine  (cytosol)

33. N-acetyl-D-mannosamine kinase, EC 2.7.1.60
   N-Acetyl-D-mannosamine + ATP C10H12N5O13P3 => ADP C10H12N5O10P2 + H+ + N-Acetyl-D-mannosamine 6-phosphate  (cytosol)

34. 2-dehydro-3-deoxy-6-phosphogalactonate aldolase, EC 4.1.2.21, 4.1.2.55
   2-Dehydro-3-deoxy-D-galactonate 6-phosphate <=> Pyruvate + Glyceraldehyde 3-phosphate  (cytosol)

35. Tagatose-bisphosphate aldolase, EC 4.1.2.40
   tagdp-D <=> Glyceraldehyde 3-phosphate + Dihydroxyacetone phosphate  (cytosol)

36. L-fuculose 1-phosphate aldolase, EC 4.1.2.17
   L-Fuculose 1-phosphate <=> lald-L + Dihydroxyacetone phosphate  (cytosol)

37. Glycerol-3-phosphate dehydrogenase (NADP), EC 1.1.1.94
   Glycerol 3-phosphate + NADP+ <=> H+ + NADPH + Dihydroxyacetone phosphate  (cytosol)

38. Lacaldehyde reductase (S-propane-1,2-diol forming), EC 1.1.1.77
   H+ + lald-L + NADH <=> (S)-Propane-1,2-diol + NAD+  (cytosol)

39. Methylisocitrate lyase, EC 4.1.3.30
   Methylisocitrate <=> Pyruvate + Succinate  (cytosol)

40. Propanoyl-CoA: succinate CoA-transferase, EC 2.8.3.1
   Propanoyl-CoA + Succinate => Succinyl-CoA + Propionate (n-C3:0)  (cytosol)

41. Propionate kinase, EC 2.7.2.15
   ADP C10H12N5O10P2 + Propanoyl phosphate <=> ATP C10H12N5O13P3 + Propionate (n-C3:0)  (cytosol)

42. Methylmalonyl-CoA mutase
   Succinyl-CoA => (S)-Methylmalonyl-CoA  (cytosol)

43. Methylmalonyl-CoA decarboxylase, EC 4.1.1.41, 4.1.1.9
   H+ + (S)-Methylmalonyl-CoA => CO2 + Propanoyl-CoA  (cytosol)

44. 2-methylcitrate synthase, EC 2.3.3.5
   H2O + Oxaloacetate + Propanoyl-CoA => H+ + 2-Methylcitrate + CoA  (cytosol)

45. 2-methylcitrate dehydratase, EC 4.2.1.79
   2-Methylcitrate => H2O + Cis-2-Methylaconitate  (cytosol)

46. 2-methylisocitrate dehydratase, EC 4.2.1.99
   Cis-2-Methylaconitate + H2O <=> Methylisocitrate  (cytosol)

47. Phosphate acetyltransferase, EC 2.3.1.222, 2.3.1.8
   Phosphate + Propanoyl-CoA => Propanoyl phosphate + CoA  (cytosol)

48. Adenosine hydrolase, EC 3.2.2.1, 3.2.2.7, 3.2.2.8
   Adenosine + H2O => rib-D + Adenine  (cytosol)

49. Ribokinase, EC 2.7.1.15
   ATP C10H12N5O13P3 + rib-D => ADP C10H12N5O10P2 + H+ + Alpha-D-Ribose 5-phosphate  (cytosol)

50. Phosphopentomutase, EC 5.4.2, 5.4.2.2, 5.4.2.7
   Alpha-D-Ribose 1-phosphate <=> Alpha-D-Ribose 5-phosphate  (cytosol)

51. Ribose 5-phosphate phosphatase
   H2O + Alpha-D-Ribose 5-phosphate => rib-D + Phosphate  (cytosol)

52. Alcohol dehydrogenase (glycerol), EC 1.1.1.21, 1.1.1.72
   D-Glyceraldehyde + H+ + NADH <=> NAD+ + Glycerol  (cytosol)

53. Glycerol kinase, EC 2.7.1.30
   ATP C10H12N5O13P3 + Glycerol => ADP C10H12N5O10P2 + H+ + Glycerol 3-phosphate  (cytosol)

54. Glycerol-3-phosphatase, EC 3.1.3.2, 3.1.3.21
   Glycerol 3-phosphate + H2O => Phosphate + Glycerol  (cytosol)

55. Aldehyde dehydrogenase (propanal, NADP)
   H2O + NADP+ + Propanal => 2 H+ + NADPH + Propionate (n-C3:0)  (cytosol)

56. Allose kinase, EC 2.7.1.55
   all-D + ATP C10H12N5O13P3 => ADP C10H12N5O10P2 + H+ + D-Allose 6-phosphate  (cytosol)

57. Allantoate amidohydrolase, EC 3.5.3.9
   Allantoate + 2 H+ + 2 H2O => (-)-Ureidoglycolate + CO2 + 2 Ammonium  (cytosol)

58. Ureidoglycolate dehydrogenase, EC 1.1.1.154, 1.1.1.350
   NAD+ + (-)-Ureidoglycolate => H+ + Oxalureate + NADH  (cytosol)

59. Altronate hydrolase, EC 4.2.1.7
   D-Altronate => 2-Dehydro-3-deoxy-D-gluconate + H2O  (cytosol)

60. 2-dehydro-3-deoxygluconokinase, EC 2.7.1.178, 2.7.1.45
   2-Dehydro-3-deoxy-D-gluconate + ATP C10H12N5O13P3 => ADP C10H12N5O10P2 + 2-Dehydro-3-deoxy-D-gluconate 6-phosphate + H+  (cytosol)

61. L-arabinose isomerase, EC 5.3.1.4, 5.3.1.5
   arab-L <=> rbl-L  (cytosol)

62. L-ribulokinase (L-ribulose), EC 2.7.1.16
   ATP C10H12N5O13P3 + rbl-L => ADP C10H12N5O10P2 + H+ + ru5p-L  (cytosol)

63. Cinnamate dioxygenase, EC 1.14.12.19
   Trans-Cinnamate + H+ + NADH + O2 => NAD+ + Cis-3-(3-carboxyethenyl)-3,5-cyclohexadiene-1,2-diol  (cytosol)

64. 2,3-dihydroxycinnamate dehydrogenase, EC 1.3.1.87
   Cis-3-(3-carboxyethenyl)-3,5-cyclohexadiene-1,2-diol + NAD+ => H+ + 2,3-dihydroxicinnamic acid + NADH  (cytosol)

65. 2,3-diaminopropionate amonnia lyase, EC 4.3.1.15
   2,3-diaminopropionate + H2O => Pyruvate + 2 Ammonium  (cytosol)

66. Diacetylchitobiose-6-phosphate hydrolase
   Diacetylchitobiose-6-phosphate + H2O => N-Acetyl-D-glucosamine + N-Acetyl-D-glucosamine 6-phosphate  (cytosol)

67. Dihydroxyacetone phosphotransferase, EC 2.7.1.121
   Dihydroxyacetone + Phosphoenolpyruvate => Pyruvate + Dihydroxyacetone phosphate  (cytosol)

68. Dihydropteridine reductase, EC 1.5.1.34
   6,7-Dihydropteridine + 3 H+ + NADPH <=> 5,6,7,8-tetrahydropteridine + NADP+  (cytosol)

69. Dihydropteridine reductase (NADH), EC 1.5.1.34
   6,7-Dihydropteridine + 3 H+ + NADH <=> 5,6,7,8-tetrahydropteridine + NAD+  (cytosol)

70. 2,5-diketo-D-gluconate reductase (NADH)
   2,5-diketo-D-gluconate + H+ + NADH => 5-Dehydro-D-gluconate + NAD+  (cytosol)

71. L-indonate 5-dehydrogenase (NADP), EC 1.1.1.264
   5-Dehydro-D-gluconate + H+ + NADPH => NADP+ + idon-L  (cytosol)

72. 2,5-diketo-D-gluconate reductase (NADPH), EC 1.1.1, 1.1.1.215
   2,5-diketo-D-gluconate + H+ + NADPH => 5-Dehydro-D-gluconate + NADP+  (cytosol)

73. 2,3 dioxo-L-gulonate reductase, EC 1.1.1.130
   2,3-Dioxo-L-gulonate + H+ + NADH => 3-Dehydro-L-gulonate + NAD+  (cytosol)

74. 3-keto-L-gulonate kinase, EC 2.7.1.53
   3-Dehydro-L-gulonate + ATP C10H12N5O13P3 => ADP C10H12N5O10P2 + H+ + 3-keto-L-gulonate-6-phosphate  (cytosol)

75. 3-keto-L-gulonate 6-phosphate decarboxylase, EC 4.1.1.85
   3-keto-L-gulonate-6-phosphate + H+ => CO2 + xu5p-L  (cytosol)

76. L-xylulose 5-phosphate 3-epimerase, EC 5.-.-.-, 5.1.3.22
   xu5p-L => ru5p-L  (cytosol)

77. L-fucose isomerase, EC 5.3.1.3
   fuc-L <=> fcl-L  (cytosol)

78. L-fuculokinase, EC 2.7.1.51
   ATP C10H12N5O13P3 + fcl-L => ADP C10H12N5O10P2 + H+ + L-Fuculose 1-phosphate  (cytosol)

79. Fructose-1-phosphate kinase, EC 2.7.1.56
   ATP C10H12N5O13P3 + D-Fructose 1-phosphate => ADP C10H12N5O10P2 + H+ + D-Fructose 1,6-bisphosphate  (cytosol)

80. Fructoselysine 3-epimerase
   Psicoselysine <=> Fructoselysine  (cytosol)

81. Fructoselysine Kinase
   ATP C10H12N5O13P3 + Fructoselysine => ADP C10H12N5O10P2 + H+ + Fructoselysine Phosphate  (cytosol)

82. Fructoselysine phosphate deglycase
   Fructoselysine Phosphate + H2O <=> D-Glucose 6-phosphate + lys-L  (cytosol)

83. Alpha,alpha-trehalose-phosphate synthase (UDP-forming), EC 2.4.1.15
   D-Glucose 6-phosphate + UDPglucose => Alpha,alpha'-Trehalose 6-phosphate + H+ + UDP C9H11N2O12P2  (cytosol)

84. Trehalose-6-phosphate hydrolase, EC 3.2.1.122, 3.2.1.93
   H2O + Alpha,alpha'-Trehalose 6-phosphate => D-Glucose 6-phosphate + glc-D  (cytosol)

85. Trehalose-phosphatase, EC 3.1.3.12
   H2O + Alpha,alpha'-Trehalose 6-phosphate => Phosphate + Trehalose  (cytosol)

86. Alpha,alpha-trehalase, EC 3.2.1.28
   H2O + Trehalose => 2 glc-D  (cytosol)

87. Glycerol-2-phosphate phosphatase, EC 3.1.3.19
   Glycerol 2-phosphate + H2O => Phosphate + Glycerol  (cytosol)

88. L-galactonate oxidoreductase, EC 1.1.1.
   galctn-L + NAD+ => H+ + D-Tagaturonate + NADH  (cytosol)

89. Glucuronate isomerase (D-galacturonate), EC 5.3.1.12
   D-Galacturonate <=> D-Tagaturonate  (cytosol)

90. Tagaturonate reductase, EC 1.1.1.58
   D-Altronate + NAD+ <=> H+ + D-Tagaturonate + NADH  (cytosol)

91. Galactonate dehydratase, EC 4.2.1.140, 4.2.1.6
   galctn-D => 2-Dehydro-3-deoxy-D-galactonate + H2O  (cytosol)

92. 2-dehydro-3-deoxygalactonokinase, EC 2.7.1.178, 2.7.1.58
   2-Dehydro-3-deoxy-D-galactonate + ATP C10H12N5O13P3 => ADP C10H12N5O10P2 + H+ + 2-Dehydro-3-deoxy-D-galactonate 6-phosphate  (cytosol)

93. Aldose-1-epimerase, EC 5.1.3.3
   gal-bD => D-Galactose  (periplasm)

94. A-galactosidase (melibiose), EC 3.2.1.22
   H2O + Melibiose C12H22O11 => D-Galactose + glc-D  (cytosol)

95. Galactokinase, EC 2.7.1.6
   ATP C10H12N5O13P3 + D-Galactose <=> ADP C10H12N5O10P2 + H+ + Alpha-D-Galactose 1-phosphate  (cytosol)

96. Gamma-glutamyl-gamma aminobutyric acid dehydrogenase, EC 1.2.1.-
   Gamma-glutamyl-gamma-butyraldehyde + H2O + NADP+ <=> 2 H+ + NADPH + Gamma-glutamyl-gamma aminobutyric acid  (cytosol)

97. Gamma-glutamyl-gamma-aminobutyric acid hydrolase, EC 3.5.1.94
   Gamma-glutamyl-gamma aminobutyric acid + H2O => glu-L + 4-Aminobutanoate  (cytosol)

98. Gamma glutamyl putrescine synthase, EC 6.3.1.11
   ATP C10H12N5O13P3 + glu-L + Putrescine => ADP C10H12N5O10P2 + H+ + Gamma-glutamyl-putrescine + Phosphate  (cytosol)

99. Glucarate dehydratase, EC 4.2.1.40
   D-Glucarate => H2O + 5-Dehydro-4-deoxy-D-glucarate  (cytosol)

100. Glucuronate isomerase (D-glucuronate), EC 5.3.1.12
   D-Glucuronate <=> D-Fructuronate  (cytosol)

101. Mannonate oxidoreductase, EC 1.1.1.57
   D-Mannonate + NAD+ <=> H+ + D-Fructuronate + NADH  (cytosol)

102. 2-hydroxy-6-ketonona-2,4-dienedioic acid hydrolase, EC 3.7.1.14
   H2O + 2-Hydroxy-6-oxonona-2,4-diene-1,9-dioate => Succinate + H+ + 2-Oxopent-4-enoate  (cytosol)

103. 2-oxopent-4-enoate hydratase, EC 4.2.1.80
   H2O + 2-Oxopent-4-enoate => 4-Hydroxy-2-oxopentanoate  (cytosol)

104. 4-hydroxy-2-oxopentanoate aldolase, EC 4.1.2, 4.1.2.n4, 4.1.3.39
   4-Hydroxy-2-oxopentanoate => Pyruvate + Acetaldehyde  (cytosol)

105. Aldehyde dehydrogenase (acetaldehyde, NAD), EC 1.2.1.3, 1.2.1.5
   Acetaldehyde + H2O + NAD+ => Acetate + 2 H+ + NADH  (cytosol)

106. Aldehyde dehydrogenase (acetaldehyde, NADP), EC 1.2.1.-, 1.2.1.4, 1.2.1.5
   Acetaldehyde + H2O + NADP+ => Acetate + 2 H+ + NADPH  (cytosol)

107. 2-hydroxy-6-ketononotrienedioate hydrolase, EC 3.7.1.14
   H2O + 2-hydroxy-6-ketononatrienedioate => H+ + 2-Oxopent-4-enoate + Fumarate  (cytosol)

108. Hydroxypyruvate reductase (NADH), EC 1.1.1.26, 1.1.1.29, 1.1.1.81
   H+ + Hydroxypyruvate + NADH => NAD+ + (R)-Glycerate  (cytosol)

109. Tartronate semialdehyde reductase, EC 1.1.1, 1.1.1.60
   2-Hydroxy-3-oxopropanoate + H+ + NADH <=> NAD+ + (R)-Glycerate  (cytosol)

110. Hydroxypyruvate reductase (NADPH), EC 1.1.1, 1.1.1.79, 1.1.1.81
   H+ + Hydroxypyruvate + NADPH => NADP+ + (R)-Glycerate  (cytosol)

111. B-galactosidase, EC 3.2.1.108, 3.2.1.23
   H2O + Lactose C12H22O11 => D-Galactose + glc-D  (cytosol)

112. B-galactosidase, EC 3.2.1.108, 3.2.1.23
   H2O + Lactose C12H22O11 => glc-D + D-Galactose  (periplasm)

113. 2-O-alpha-mannosyl-6-phosphate-D-glycerate hydrolase, EC 3.2.1.170
   H2O + 2(alpha-D-Mannosyl-6-phosphate)-D-glycerate => D-Mannose 6-phosphate + (R)-Glycerate  (cytosol)

114. Mannose 6-phosphate phosphatase
   H2O + D-Mannose 6-phosphate => Phosphate + D-Mannose  (cytosol)

115. Hexokinase (D-mannose:ATP), EC 2.7.1.1, 2.7.1.7
   ATP C10H12N5O13P3 + D-Mannose => ADP C10H12N5O10P2 + H+ + D-Mannose 6-phosphate  (cytosol)

116. Phosphomannomutase, EC 5.4.2.8
   D-Mannose 1-phosphate <=> D-Mannose 6-phosphate  (cytosol)

117. D-mannonate hydrolyase, EC 4.2.1.8
   D-Mannonate => 2-Dehydro-3-deoxy-D-gluconate + H2O  (cytosol)

118. 2-Oxobutanoate formate lyase, EC 2.3.1, 2.3.1.54
   2-Oxobutanoate + CoA => Propanoyl-CoA + Formate  (cytosol)

119. Formyl-CoA Transferase, EC 2.8.3.16
   Formyl-CoA(4-) + Oxalate <=> Formate + Oxalyl-CoA  (cytosol)

120. Oxalyl-CoA decarboxylase, EC 4.1.1.8
   H+ + Oxalyl-CoA => CO2 + Formyl-CoA(4-)  (cytosol)

121. Oxepin-CoA hydrolase/ 3-oxo-5,6-dehydrosuberyl-CoA semialdehyde dehydrogenase (NADP+)
   2-oxepin-2(3H)-ylideneacetyl-CoA + 2 H2O + NADP+ => 2 H+ + NADPH + 3-oxo-5,6-dehydrosuberyl-CoA  (cytosol)

122. 3-oxo-5,6-dehydrosuberyl-CoA thiolase, EC 2.3.1.223
   3-oxo-5,6-dehydrosuberyl-CoA + CoA => 2,3-dehydroadipyl-CoA + Acetyl-CoA  (cytosol)

123. 2,3-dehydroadipyl-CoA hydratase, EC 4.2.1.17
   2,3-dehydroadipyl-CoA + H2O <=> (3S)-3-Hydroxyadipyl-CoA  (cytosol)

124. 3-hydroxyadipyl-CoA dehydrogenase (NAD+), EC 1.1.1.157, 1.1.1.35
   (3S)-3-Hydroxyadipyl-CoA + NAD+ <=> H+ + 3-Oxoadipyl-CoA + NADH  (cytosol)

125. Acetyl-CoA:acetoacetyl-CoA transferase, EC 2.8.3.8, 2.8.3.9
   Acetoacetate + Acetyl-CoA => Acetate + Acetoacetyl-CoA  (cytosol)

126. Acetyl-CoA:butyrate-CoA transferase, EC 2.8.3.8
   Acetyl-CoA + Butyrate (n-C4:0) => Acetate + Butanoyl-CoA  (cytosol)

127. Acetyl-CoA:hexanoate-CoA transferase, EC 2.8.3.8
   Acetyl-CoA + Hexanoate (n-C6:0) => Acetate + Hexanoyl-CoA (n-C6:0CoA)  (cytosol)

128. Phenylacetate-CoA ligase, EC 6.2.1.30
   ATP C10H12N5O13P3 + CoA + Phenylacetic acid => Diphosphate + AMP C10H12N5O7P + Phenylacetyl-CoA  (cytosol)

129. Ring 1,2-phenylacetyl-CoA epoxidase (NADPH)
   H+ + NADPH + O2 + Phenylacetyl-CoA => NADP+ + H2O + Ring 1,2-epoxyphenylacetyl-CoA  (cytosol)

130. Phosphofructokinase, EC 2.7.1.11, 2.7.1.144, 2.7.1.56
   ATP C10H12N5O13P3 + tag6p-D => tagdp-D + ADP C10H12N5O10P2 + H+  (cytosol)

131. Phosphoglycolate phosphatase, EC 3.1.3.18
   2-Phosphoglycolate + H2O => Phosphate + Glycolate C2H3O3  (cytosol)

132. Glycolate oxidase
   Glycolate C2H3O3 + Menaquinone 8 => Menaquinol 8 + Glyoxylate  (cytosol)

133. Phytase (periplasm)
   6 H2O + Myo-Inositol hexakisphosphate => 6 Phosphate + Myo-Inositol  (periplasm)

134. Phenylpropanoate Dioxygenase, EC 1.14.12.19
   H+ + NADH + O2 + Phenylpropanoate => Cis-3-(3-carboxyethyl)-3,5-cyclohexadiene-1,2-diol + NAD+  (cytosol)

135. 2,3-dihydroxyphenylpropionate dehydrogenase, EC 1.3.1.87
   Cis-3-(3-carboxyethyl)-3,5-cyclohexadiene-1,2-diol + NAD+ => H+ + 3-(2,3-Dihydroxyphenyl)propanoate + NADH  (cytosol)

136. Ribose 1-phosphokinase
   ATP C10H12N5O13P3 + Alpha-D-Ribose 1-phosphate => ADP C10H12N5O10P2 + H+ + D-Ribose 1,5-bisphosphate  (cytosol)

137. Ribose-1,5-bisphosphokinase, EC 2.7.4.23
   ATP C10H12N5O13P3 + D-Ribose 1,5-bisphosphate => ADP C10H12N5O10P2 + 5-Phospho-alpha-D-ribose 1-diphosphate  (cytosol)

138. Ribose 5-phosphate phosphatase
   H2O + Alpha-D-Ribose 5-phosphate => Phosphate + rib-D  (periplasm)

139. L-rhamnose isomerase, EC 5.3.1.14
   L-Rhamnose <=> L-Rhamnulose  (cytosol)

140. Rhamnulokinase, EC 2.7.1.5
   ATP C10H12N5O13P3 + L-Rhamnulose => ADP C10H12N5O10P2 + H+ + L-Rhamnulose 1-phosphate  (cytosol)

141. Taurine dioxygenase, EC 1.14.11.17
   2-Oxoglutarate + O2 + Taurine C2H7NO3S => Sulfite + CO2 + Succinate + H+ + Aminoacetaldehyde  (cytosol)

142. Alpha,alpha-trehalase (periplasm), EC 3.2.1.28
   H2O + Trehalose => 2 glc-D  (periplasm)

143. UDP-N-acetyl-D-galactosamine pyrophosphohydrolase (periplasm), EC 3.6.1.45
   H2O + UDP-N-acetyl-D-galactosamine => UMP C9H11N2O9P + N-Acetyl-D-galactosamine 1-phosphate + 2 H+  (periplasm)

144. N-acetyl-D-galactosamine 1-phosphatase (periplasm), EC 3.1.3.10
   N-Acetyl-D-galactosamine 1-phosphate + H2O => N-Acetyl-D-galactosamine + Phosphate  (periplasm)

145. UDP-N-acetyl-D-glucosamine pyrophosphohydrolase (periplasm), EC 3.6.1.45
   H2O + UDP-N-acetyl-D-glucosamine => UMP C9H11N2O9P + N-Acetyl-D-glucosamine 1-phosphate + 2 H+  (periplasm)

146. N-acetyl-D-glucosamine 1-phosphatase (periplasm), EC 3.1.3.10
   N-Acetyl-D-glucosamine 1-phosphate + H2O => Phosphate + N-Acetyl-D-glucosamine  (periplasm)

147. UDPgalactose pyrophosphohydrolase, EC 3.6.1.45
   H2O + UDPgalactose => UMP C9H11N2O9P + Alpha-D-Galactose 1-phosphate + 2 H+  (periplasm)

148. D-galactose 1-phosphatase, EC 3.1.3.94
   Alpha-D-Galactose 1-phosphate + H2O => Phosphate + D-Galactose  (periplasm)

149. UDPglucose pyrophosphohydrolase, EC 3.6.1.45, 3.6.1.8, 3.6.1.9
   H2O + UDPglucose => UMP C9H11N2O9P + D-Glucose 1-phosphate + 2 H+  (periplasm)

150. UDP-D-glucuronate pyrophosphohydrolase (periplasm)
   H2O + UDP-D-glucuronate => UMP C9H11N2O9P + D-Glucuronate 1-phosphate + 2 H+  (periplasm)

151. Uridine hydrolase, EC 3.2.2.3
   H2O + Uridine => rib-D + Uracil  (cytosol)

152. Xylose isomerase, EC 5.3.1.5
   xyl-D <=> xylu-D  (cytosol)

153. Xylulokinase, EC 2.7.1.17
   ATP C10H12N5O13P3 + xylu-D => ADP C10H12N5O10P2 + H+ + xu5p-D  (cytosol)

154. L-xylulokinase, EC 2.7.1.53
   ATP C10H12N5O13P3 + xylu-L => ADP C10H12N5O10P2 + H+ + xu5p-L  (cytosol)

Subsystem: Alternate Carbon Metabolism